Reactions with no subsystem in Gardnerella vaginalis
Subsystem of 2702.92 (emmamglass/bacterialvaginosis_interactions), a genome-scale metabolic model of Gardnerella vaginalis. It holds 91 reactions and 49 genes.
The model names genes by KEGG entries, such as gvg:HMPREF0421_20375. These are probably homologs, not this organism's own genes.

- 2-Dehydro-D-galactonate + NADP ⇌ NADPH + 2,5-diketo-D-gluconate + H+ in the cytosol. 2-dehydro-L-idonate:NADP+ 5-oxidoreductase (EC 1.1.1.274), encoded by gvg:HMPREF0421_20375.
- N-Acetylmuramoyl-Ala + H2O ⇌ N-Acetyl-D-muramoate + L-Alanine in the cytosol. N-Acetylmuramoyl-Ala amidohydrolase (EC 3.5.1.28), encoded by cth:Cthe_0605 or aur:HMPREF9243_1865 or lagl:BEN83_03485 or aft:BBF96_05200 or bcy:Bcer98_2931.
- 0.05 L-Histidine + 0.5 L-Lysine + 0.05 L-Tryptophan + 0.5 L-Alanine + 0.25 L-Arginine + 0.5 L-Asparagine + 0.5 L-Aspartate + 0.05 L-Cysteine + 0.25 L-Glutamine + 0.5 L-Glutamate + 0.5 Glycine + 0.5 L-Isoleucine + 0.5 L-Leucine + 0.25 L-Methionine + 0.5 L-Phenylalanine + 0.25 L-Proline + 0.5 L-Serine + 0.5 L-Threonine + 0.25 L-Tyrosine + 0.5 L-Valine + H2O + 20 ATP → Protein biosynthesis + 20 ADP + 20 Phosphate in the cytosol. Protein biosynthesis, no gene assigned.
- 0.4 Protein biosynthesis + 0.15 RNA transcription + 0.05 DNA replication + 0.05 Lipid + 0.2 Cell Wall polymer + 0.2 Cofactor Pool + 20 H2O + 20 ATP → Biomass + 20 ADP + 20 Phosphate in the cytosol. Biomass Reaction, no gene assigned.
- L-ala-L-leu + H2O ⇌ L-Alanine + L-Leucine in the cytosol. aminopeptidase (ala-leu), no gene assigned.
- L-ala-L-his + H2O ⇌ L-Alanine + L-Histidine in the cytosol. aminopeptidase (ala-his), no gene assigned.
- L-met-L-ala + H2O ⇌ L-Alanine + L-Methionine in the cytosol. aminopeptidase (met-ala), no gene assigned.
- L-ala-L-gln + H2O ⇌ L-Alanine + L-Glutamine in the cytosol. aminopeptidase (ala-gln), no gene assigned.
- L-Glutamine + Chorismate → ABEE + Pyruvate + L-Glutamate + H+ in the cytosol. para-aminobenzoate synthetase component II, no gene assigned.
- 2-Hydroxyethyl-ThPP + Pyruvate ⇌ TPP + (2S)-2-hydroxy-2-methyl-3-oxobutanoate in the cytosol. (S)-2-Acetolactate pyruvate-lyase (carboxylating) (EC 2.2.1.6), encoded by gvh:HMPREF9231_0674.
- 2-Oxobutyrate + 2-Hydroxyethyl-ThPP ⇌ 2-Aceto-2-hydroxybutanoate + TPP in the cytosol. (S)-2-Aceto-2-hydroxybutanoate pyruvate-lyase (carboxylating) (EC 2.2.1.6), encoded by gvh:HMPREF9231_0674.
- Pyruvate + 2-Hydroxyethyl-ThPP ⇌ TPP + ALCTT in the cytosol. 2-Acetolactate pyruvate-lyase (carboxylating) (EC 2.2.1.6), encoded by gvh:HMPREF9231_0674.
- H2O + 1.5 O2 + Phosphate + Pyruvate + H+ ⇌ CO2 + 2 H2O2 + Acetylphosphate in the cytosol. Pyruvate Oxidase (2), no gene assigned.
- 0.005 BIOT + 0.005 PAN + 0.005 Pyridoxol + 0.005 Folate + 0.005 Nicotinamide + 0.005 ABEE + 0.005 Riboflavin + 0.005 Thiamin + 0.005 Co2+ + 0.005 Mn2+ + 0.005 Mg + 0.005 Na+ + 0.005 Ca2+ + 0.005 Fe2+ + 0.005 K+ + 0.005 Cl- + 0.005 Acetyl-CoA + 0.0005 CoA + 0.0005 FAD + 0.005 NAD + 0.005 NADH + 0.005 NADP + 0.005 NADPH + 0.005 ATP + 0.005 ADP + 0.5 Phosphate + 0.005 PPi + 0.005 GTP + 0.005 GDP → Cofactor Pool in the cytosol. Cofactor Pool, no gene assigned.
- 6-O-phosphonato-alpha-D-glucopyranose + NADP ⇌ NADPH + H+ + 6-phospho-D-glucono-1-5-lactone in the cytosol. Glucose 6-Phosphate Dehydrogenase (G6P-A) (EC 1.1.1.49), encoded by gvg:HMPREF0421_21326.
- 2 GTP ⇌ cdiGMP + 2 PPi + 2 H+ in the cytosol. Pled (EC 2.7.7.65), encoded by bmx:BMS_2753 or gba:J421_2715 or pcay:FRD00_28285 or mbu:Mbur_1899 or bsed:DN745_08300 or cap:CLDAP_13880.
- Glycodeoxycholate + H2O ⇌ Deoxycholate + Glycine in the cytosol. Glycodeoxycholate amidohydrolase (EC 3.5.1.24), encoded by metg:HT051_02635.
- Taurodeoxycholate + H2O ⇌ Taurine + Deoxycholate in the cytosol. Taurodeoxycholate amidohydrolase (EC 3.5.1.24), encoded by metg:HT051_02635.
- Adenylylselenate + ATP ⇌ 3'-Phosphoadenylylselenate + ADP + H+ in the cytosol. ATP:adenylylsulfate 3'-phosphotransferase (EC 2.7.1.25), encoded by rpe:RPE_1761 or azt:TSH58p_03810 or abq:ABAZ39_06030 or pmob:HG718_01310 or gak:X907_0578.
- NADPH + 3'-Phosphoadenylylselenate ⇌ NADP + Adenosine 3-5-bisphosphate + H+ + Selenite in the cytosol. rxn11637, no gene assigned.
- H2O + Adenosine 3-5-bisphosphate → Phosphate + AMP in the cytosol. 3'(2'),5'-BISPHOSPHATE-NUCLEOTIDASE-RXN (EC 3.1.3.7), encoded by gvh:HMPREF9231_1063 or dal:Dalk_2742 or kst:KSMBR1_2007.
- 3 H2O + 3 NADPH + Selenide ⇌ 3 NADP + 10 H+ + Selenite in the cytosol. Hydrogen selenide:NADP+ oxidoreductase (EC 1.8.1.2), no gene assigned.
- 3 H2O + Selenide + 6 Oxidizedferredoxin ⇌ 7 H+ + Selenite + 6 Reducedferredoxin in the cytosol. Hydrogen-sulfide:ferredoxin oxidoreductase (EC 1.8.7.1), no gene assigned.
- Monocarboxylic acid amide + H2O ⇌ NH3 + Carboxylic acid in the cytosol. Monocarboxylic acid amide amidohydrolase (EC 3.5.1.4), encoded by lagg:B0E33_10030.
- Base Q + tRNA guanine ⇌ tRNA queuine + Guanine in the cytosol. tRNA-guanine:queuine tRNA-ribosyltransferase (EC 2.4.2.29), encoded by gvh:HMPREF9231_0066.
- H2S2O3 + O-Acetyl-L-serine + trdrd ⇌ L-Cysteine + Acetate + H+ + Sulfite + trdox in the cytosol. O3-Acetyl-L-serine acetate-lyase (adding hydrogen sulfide) (EC 2.5.1.47, 2.5.1.49), encoded by pfla:Pflav_073950 or gvh:HMPREF9231_0553.
- Citrate ⇌ Acetate + Oxaloacetate in the cytosol. Citrate Oxaloacetate-Lyase (Forming Acetate From The Pro-S Carboxymethyl Group Of Citrate) (EC 4.1.3.6), no gene assigned.
- 3 H2O + NADP + H2S ⇌ NADPH + 5 H+ + Sulfite in the cytosol. Hydrogen Sulfide Nadp Oxidoreductase, no gene assigned.
- Dethiobiotin + L-Cysteine → L-Alanine + 2 H+ + BIOT in the cytosol. biotin synthase (ala-L producing), no gene assigned.
- Selenomethionine + H2O + ATP ⇌ Se-Adenosylselenomethionine + Phosphate + PPi + H+ in the cytosol. Atp:L-Selenomethione S-Adenosyltransferase (EC 2.5.1.6), encoded by geq:CG018_04705 or gvh:HMPREF9231_0802.
- Starch ⇌ Dextrin in the cytosol. Alpha-Amylase, Amy3, Putative / 1,4-Alpha-D-Glucan Glucanohydrolase, Putative (EC 3.2.1.1), encoded by gvg:HMPREF0421_20579 or gvh:HMPREF9231_1307.
- ATP + H2CO3 + Holo-[carboxylase] ⇌ Carboxybiotin-carboxyl-carrier protein + ADP + Phosphate + H+ in the cytosol. biotin carboxylase (EC 6.3.4.14), encoded by gvg:HMPREF0421_21230.
- Se-Adenosylselenohomocysteine + H2O ⇌ Selenohomocysteine + Adenosine in the cytosol. Se-Adenosylselenohomocysteine hydrolase (EC 3.3.1.1), encoded by gvg:HMPREF0421_20382.
- UDP-glucose + H2O + NAD → UDPglucuronate + NADH + 4 H+ in the cytosol. Udp Glucose Nad 6 Oxidoreductase, encoded by sst:SSUST3_0748.
- ATP + D-Fructose ⇌ ADP + H+ + D-fructose-6-phosphate in the cytosol. Fructokinase (EC 2.7.1.1, 2.7.1.4), encoded by gvh:HMPREF9231_0350.
- tRNA with a 3' cytidine + CTP ⇌ tRNA with a 3' CC + PPi + H+ in the cytosol. CTP:tRNA cytidylyltransferase (EC 2.7.7.72), encoded by chu:CHU_2535.
- tRNA with a 3' CC + ATP ⇌ tRNA with a 3' CCA end + PPi + H+ in the cytosol. ATP:tRNA adenylyltransferase (EC 2.7.7.72), encoded by chu:CHU_2535.
- Cyanoglycoside + H2O ⇌ Cyanohydrin + D-Glucose in the cytosol. Cyanoglycoside glucohydrolase (EC 3.2.1.21), encoded by noa:BKM31_32915 or now:GBF35_11770.
- Galactose + D-Glucose → LACT + H2O in the cytosol. B-Galactosidase (EC 3.2.1.108, 3.2.1.23), encoded by gvg:HMPREF0421_20100 or gvg:HMPREF0421_21247 or alus:STSP2_02529 or lrs:PX52LOC_03356.
- ATP + N-Acetyl-beta-D-glucosamine ⇌ 2-acetamido-2-deoxy-1-O-phosphonato-alpha-D-glucopyranose + ADP + H+ in the cytosol. ATP:N-acetyl-D-glucosamine 1-phosphotransferase (EC 2.7.1.162), encoded by mro:MROS_1678.
- UDP-L-arabinofuranose ⇌ UDP-L-arabinose in the cytosol. Os03g0599800 protein (EC 5.4.99.30), encoded by gvg:HMPREF0421_20414 or lacy:A4V08_23345.
- dTDPglucose ⇌ dTDP-galactose in the cytosol. dTDPglucose 4-epimerase (EC 5.1.3.2), encoded by gvg:HMPREF0421_21174 or con:TQ29_09885.
- 14 Farnesylfarnesylgeraniol + 37 1-4-Dihydroxy-2-naphthoate ⇌ 27 CO2 + 14 PPi + 135 H+ + 47 2dmmq7 in the cytosol. R05617_c, encoded by gvh:HMPREF9231_0993.
- 1,2-Diacyl-3-O-(alpha-D-glucopyranosyl)-sn-glycerol + UDP-glucose ⇌ Glcalpha1->2Glcalpha1->3acyl2Gro + UDP in the cytosol. Udp-Glucose:1,2-Diacyl-3-O-(Alpha-D-Glucopyranosyl)-Sn-Glycerol (1->2) Glucosyltransferase (EC 2.4.1.208), encoded by fma:FMG_0874.
- Undecaprenyl-diphospho-N-acetylmuramoyl-(N-acetylglucosamine)-L-alanyl-gamma-D-glutamyl-L-lysyl-D-alanyl-D-alanine + Undecaprenyl-diphospho-N-acetylmuramoyl--N-acetylglucosamine-L-ala-D-glu-meso-2-6-diaminopimeloyl-D-ala-D-ala + 4 ATP + H2O → generic peptidoglycan (mass) + Bactoprenyl diphosphate + 0.5 D-Alanine + 4 ADP + 4 Phosphate in the cytosol. Peptidoglycan synthesis, no gene assigned.
- UDP-N-acetylmuramoyl-L-alanyl-D-gamma-glutamyl-meso-2,6-diaminopimelate-D-alanine + H2O ⇌ D-Alanine + UDP-N-acetylmuramoyl-L-alanyl-D-gamma-glutamyl-meso-2-6-diaminopimelate in the cytosol. UDP-N-acetylmuramoyl-L-alanyl-D-gamma-glutamyl-meso-2,6-diaminopimelate-D-alanine L,D-carboxypeptidase, no gene assigned.
- (E,E,E,E,E,E,E,Z,Z) Decaprenyl diphosphate + Isopentenyldiphosphate ⇌ PPi + H+ + Bactoprenyl diphosphate in the cytosol. undecaprenyl-diphosphate synthase, no gene assigned.
- 0.05 Teichoic acid + 1.5 generic peptidoglycan (mass) → Cell Wall polymer in the cytosol. Gram positive cell wall biosynthesis, no gene assigned.
- CTP + Sedoheptulose7-phosphate ⇌ H+ + CDP + Sedoheptulose 1,7-bisphosphate in the cytosol. CTP:Sedoheptulose 7-phosphate 1-phosphotransferase (EC 2.7.1.11), no gene assigned.
- UTP + Sedoheptulose7-phosphate ⇌ UDP + H+ + Sedoheptulose 1,7-bisphosphate in the cytosol. UTP:Sedoheptulose 7-phosphate 1-phosphotransferase (EC 2.7.1.11), no gene assigned.
- L-alanine-D-glutamate-meso-2,6-diaminoheptanedioate-D-alanine + ATP + UDP-MurNAc ⇌ ADP + Phosphate + H+ + UDP-N-acetylmuramoyl-L-alanyl-D-gamma-glutamyl-meso-2,6-diaminopimelate-D-alanine in the cytosol. UDP-N-acetylmuramate:L-alanyl-gamma-D-glutamyl-meso-diaminopimelate-D-alanine ligase, no gene assigned.
- Fructoselysine 6-phosphate + H2O ⇌ L-Lysine + D-glucose-6-phosphate in the cytosol. rxn11511 (EC 3.5.-.-), no gene assigned.
- Ornithine + p-hydroxyphenylpyruvate ⇌ L-Tyrosine + L-Glutamate5-semialdehyde in the cytosol. Ornithine Ketoacid Aminotransferase (EC 2.6.1.13), no gene assigned.
- 0.5 CTP + 0.5 UTP + 2 ATP + 0.5 GTP + H2O → RNA transcription + 2 ADP + 2 Phosphate + PPi in the cytosol. RNA transcription, no gene assigned.
- 1,2-Diacyl-sn-glycerol ditetradecanoyl + ATP ⇌ 1,2-ditetradecanoyl-sn-glycerol 3-phosphate + ADP in the cytosol. diacylglycerol kinase (n-C14:0) (EC 2.7.1.107), no gene assigned.
- CDP-1,2-ditetradecanoylglycerol + H2O ⇌ CMP + H+ + 1,2-ditetradecanoyl-sn-glycerol 3-phosphate in the cytosol. CDP-Diacylglycerol pyrophostatase (n-C14:0) (EC 3.6.1.26), no gene assigned.
- 1-tetradecanoyl-sn-glycerol 3-phosphate + H+ + Myristoyl-ACP ⇌ 1,2-ditetradecanoyl-sn-glycerol 3-phosphate + ACP in the cytosol. 1-tetradecanoyl-sn-glycerol 3-phosphate O-acyltransferase (n-C14:0) (EC 2.3.1.51), no gene assigned.
- Glycerol-3-phosphate + Myristoyl-ACP ⇌ 1-tetradecanoyl-sn-glycerol 3-phosphate + ACP in the cytosol. glycerol-3-phosphate acyltransferase (C14:0) (EC 2.3.1.15), no gene assigned.
- Isopentenyldiphosphate + Farnesylfarnesylgeraniol → Solanesyl diphosphate + PPi + H+ in the cytosol. (E)-Octaprenyl-Diphosphate:Isopentenyl-Diphosphate Octaprenyltranstransferase (EC 2.5.1.-, 2.5.1.84, 2.5.1.85), no gene assigned.
- Isopentenyldiphosphate + Solanesyl diphosphate → PPi + H+ + (2E,6E,10E,14E,18E,22E,26E,30E,34E)-3,7,11,15,19,23,27,31,35,39-decamethyltetraconta-2,6,10,14,18,22,26,30,34,38-decaen-1-yl diphosphate in the cytosol. OPPSYN-RXN (EC 2.5.1.-), no gene assigned.
- (2E,6E,10E,14E,18E,22E,26E,30E,34E)-3,7,11,15,19,23,27,31,35,39-decamethyltetraconta-2,6,10,14,18,22,26,30,34,38-decaen-1-yl diphosphate + Isopentenyldiphosphate → PPi + H+ + Bactoprenyl diphosphate in the cytosol. undecaprenyl-diphosphate synthase, no gene assigned.
- H2O + CoA → Adenosine 3-5-bisphosphate + 2 H+ + Phosphopantetheine in the cytosol. acyl carrier protein synthase, mitochondrial, no gene assigned.
- H+ + Glycerol-3-phosphate + Palmitoyl-CoA ⇌ CoA + 1-hexadecanoyl-sn-glycerol 3-phosphate in the cytosol. Glycerol-3-Phosphate: Acyl-Coa Acyltransferase (16:0) (EC 2.3.1.15), no gene assigned.
- 1-hexadecanoyl-sn-glycerol 3-phosphate + Palmitoyl-CoA ⇌ 1,2-dihexadecanoyl-sn-glycerol 3-phosphate + CoA in the cytosol. palmitoyl-1-acylglycerol-3-phosphate O-acyltransferase (EC 2.3.1.51), no gene assigned.
- ATP + 1,2-Diacyl-sn-glycerol dihexadecanoyl ⇌ ADP + 1,2-dihexadecanoyl-sn-glycerol 3-phosphate in the cytosol. diacylglycerol kinase (n-C16:0) (EC 2.7.1.107), no gene assigned.
- CDP-1,2-dihexadecanoylglycerol + H2O ⇌ CMP + H+ + 1,2-dihexadecanoyl-sn-glycerol 3-phosphate in the cytosol. CDP-Diacylglycerol pyrophostatase (n-C16:0) (EC 3.6.1.26), no gene assigned.
- ADP + GTP + H+ ⇌ H2O + Phosphate + AppppA in the cytosol. 5',5'''-P-1,P-4-tetraphosphate phosphorylase, no gene assigned.
- L-Prolinylglycine + H2O → Glycine + 2 H+ + L-Proline in the cytosol. aminopeptidase (pro-gly) (EC 3.4.11.2), no gene assigned.
- dATP + 0.5 dCTP + TTP + 0.5 dGTP + 4 ATP + H2O → DNA replication + 4 ADP + 4 Phosphate + PPi in the cytosol. DNA replication, no gene assigned.
- 1,2-Diacyl-sn-glycerol dihexadecanoyl + UDP-glucose ⇌ UDP + Monoglucosyl-1,2 dipalmitoylglycerol in the cytosol. palmitoyl-UDP-glucosyltransferase (monoglucosyl), no gene assigned.
- 0.005 Phosphatidylglycerophosphate ditetradecanoyl + 0.005 Phosphatidylglycerophosphate dihexadecanoyl + 0.005 Phosphatidylglycerol dioctadecanoyl + 0.005 Diglucosyl-1,2 dipalmitoylglycerol + 0.005 Monoglucosyl-1,2 dipalmitoylglycerol + 0.005 Diglucosyl-1,2 dimyristoylglycerol + 0.005 Monoglucosyl-1,2 dimyristoylglycerol → Lipid in the cytosol. Lipid composition, no gene assigned.
- UDP-glucose + Monoglucosyl-1,2 dipalmitoylglycerol ⇌ UDP + Diglucosyl-1,2 dipalmitoylglycerol in the cytosol. palmitoyl-UDP-glucosyltransferase (diglucosyl), no gene assigned.
- 7 Isopentenyldiphosphate + Farnesyldiphosphate ⇌ 7 PPi + 7 H+ + (E,E,E,E,E,E,E,Z,Z) Decaprenyl diphosphate in the cytosol. Decaprenyl diphosphate synthase, no gene assigned.
- Glycerol-3-phosphate + CDP-1,2-ditetradecanoylglycerol ⇌ CMP + Phosphatidylglycerophosphate ditetradecanoyl in the cytosol. Phosphatidylglycerol synthase (n-C14:0) (EC 2.7.8.5), no gene assigned.
- ATP + NH3 + L-Aspartate → L-Asparagine + ADP + Phosphate + H+ in the cytosol. L-Aspartate:ammonia ligase (ADP-forming) (EC 6.3.1.4), no gene assigned.
- 3 Quinolinate + H+ + 5 PRPP → 6 PPi + 13 CO + 3 Nicotinate ribonucleotide in the cytosol. Nicotinate Nucleotide Pyrophosphate Phosphoribosyltransferase Carboxylating, no gene assigned.
- tetracosanoate + ATP + CoA → Lignoceroyl-CoA + PPi + AMP + H+ in the cytosol. fatty-acid--CoA ligase (n-C24:0), peroxisomal, no gene assigned.
- Lignoceroyl-CoA + 3 H2O + 3 NAD + 3 O2 + 3 CoA ⇌ 3 NADH + 3 Acetyl-CoA + 3 H2O2 + 3 H+ + strcoa in the cytosol. fatty acid oxidation (tetradecansoyl-CoA), peroxisomal, no gene assigned.
- Tetradecenoyl-CoA + 6 H2O + 6 NAD + 5 O2 + 6 CoA ⇌ 6 NADH + 7 Acetyl-CoA + 5 H2O2 + 7 H+ in the cytosol. Fatty acid oxidation (double bond on odd num. carbon), peroxisomal, no gene assigned.
- strcoa + 1-octadecanoyl-sn-glycerol 3-phosphate + H+ ⇌ 1,2-dioctadecanoyl-sn-glycerol 3-phosphate + CoA in the cytosol. stearoyl-1-acylglycerol-3-phosphate O-acyltransferase (EC 2.3.1.51), no gene assigned.
- cardiolipin tetraoctadecanoyl + H2O ⇌ 1,2-dioctadecanoyl-sn-glycerol 3-phosphate + Phosphatidylglycerol dioctadecanoyl in the cytosol. cardiolipin hydrolase (periplasm, n-C18:0), no gene assigned.
- 2 Phosphatidylglycerol dioctadecanoyl ⇌ cardiolipin tetraoctadecanoyl + Glycerol in the cytosol. cardiolipin synthase (periplasmic, n-C18:0), no gene assigned.
- 3 O2 + 6 H+ + ProtoporphyrinogenIX ⇌ 6 H2O + Protoporphyrin in the cytosol. Protoporphyrinogen oxidase (EC 1.3.3.4), no gene assigned.
- ProtoporphyrinogenIX ⇌ 6 H+ + Protoporphyrin in the cytosol. protoporphyrinogen oxidase anaerobic, no gene assigned.
- UDP-glucose + 1,2-Diacyl-sn-glycerol ditetradecanoyl ⇌ UDP + Monoglucosyl-1,2 dimyristoylglycerol in the cytosol. myristoyl-UDP-glucosyltransferase (monoglucosyl), no gene assigned.
- Monoglucosyl-1,2 dimyristoylglycerol + UDP-glucose ⇌ Diglucosyl-1,2 dimyristoylglycerol + UDP in the cytosol. myristoyl-UDP-glucosyltransferase (diglucosyl), no gene assigned.
- H2O [extracellular] + ATP [cytosol] + 2 K+ [extracellular] + 3 Na+ [extracellular] ⇌ 3 Na+ [cytosol] + ADP [cytosol] + Phosphate [cytosol] + H+ [cytosol] + 2 K+ [cytosol]. Sodium Pump (EC 3.6.3.9, 7.2.2.l), no gene assigned.
- N-Acetyl-beta-D-mannosaminyl-1,4-N-acetyl-D- glucosaminyldiphosphoundecaprenol + CDPglycerol → CMP + Teichoic acid in the cytosol. Teichoic acid biosynthesis, no gene assigned.
- Glycerol-3-phosphate + CDP-1,2-dihexadecanoylglycerol ⇌ CMP + Phosphatidylglycerophosphate dihexadecanoyl in the cytosol. Phosphatidylglycerol synthase (n-C16:0) (EC 2.7.8.5), no gene assigned.
- NAD + 2 Formate + 2 Oxidized-ferredoxins ⇌ NADH + 2 CO2 + H+ + 2 Reduced-ferredoxins in the cytosol. rxn41785_c (EC 1.17.1.11), no gene assigned.
- 40 H2O + 40 ATP + N2 + 12 Reduced-ferredoxins ⇌ 40 ADP + 40 Phosphate + 2 NH3 + 26 H+ + 3 H2 + 12 Oxidized-ferredoxins in the cytosol. rxn41598_c (EC 1.18.6.2), no gene assigned.

Genes: gvg:HMPREF0421_20375, cth:Cthe_0605, aur:HMPREF9243_1865, lagl:BEN83_03485, aft:BBF96_05200, bcy:Bcer98_2931, gvg:HMPREF0421_21326, bmx:BMS_2753, gba:J421_2715, pcay:FRD00_28285, mbu:Mbur_1899, bsed:DN745_08300, cap:CLDAP_13880, metg:HT051_02635, rpe:RPE_1761, azt:TSH58p_03810, abq:ABAZ39_06030, pmob:HG718_01310, gak:X907_0578, lagg:B0E33_10030, gvh:HMPREF9231_1063, dal:Dalk_2742, kst:KSMBR1_2007, gvh:HMPREF9231_0066, pfla:Pflav_073950, gvh:HMPREF9231_0553, geq:CG018_04705, gvh:HMPREF9231_0802, gvg:HMPREF0421_20579, gvh:HMPREF9231_1307, gvg:HMPREF0421_21230, gvg:HMPREF0421_20100, gvg:HMPREF0421_21247, alus:STSP2_02529, lrs:PX52LOC_03356, gvg:HMPREF0421_20382, gvh:HMPREF9231_0674, sst:SSUST3_0748, gvh:HMPREF9231_0350, chu:CHU_2535, noa:BKM31_32915, now:GBF35_11770, mro:MROS_1678, gvg:HMPREF0421_20414, lacy:A4V08_23345, gvg:HMPREF0421_21174, con:TQ29_09885, gvh:HMPREF9231_0993, fma:FMG_0874